Cardiolipin Biosynthesis CL(a-13:0/14:0/16:0/a-17:0) (SMP0309305)

Organism: Mus musculus
Category: Metabolite Pathway / Metabolic

Description:
Cardiolipin (CL) is an important component of the inner mitochondrial membrane where it constitutes about 20% of the total lipid composition. It is essential for the optimal function of numerous enzymes that are involved in mitochondrial energy metabolism (Wikipedia). Cardiolipin biosynthesis occurs mainly in the mitochondria, but there also exists an alternative synthesis route for CDP-diacylglycerol that takes place in the endoplasmic reticulum. This second route may supplement this pathway. All membrane-localized enzymes are coloured dark green in the image. First, dihydroxyacetone phosphate (or glycerone phosphate) from glycolysis is used by the cytosolic enzyme glycerol-3-phosphate dehydrogenase [NAD(+)] to synthesize sn-glycerol 3-phosphate. Second, the mitochondrial outer membrane enzyme glycerol-3-phosphate acyltransferase esterifies an acyl-group to the sn-1 position of sn-glycerol 3-phosphate to form 1-acyl-sn-glycerol 3-phosphate (lysophosphatidic acid or LPA). Third, the enzyme 1-acyl-sn-glycerol-3-phosphate acyltransferase converts LPA into phosphatidic acid (PA or 1,2-diacyl-sn-glycerol 3-phosphate) by esterifying an acyl-group to the sn-2 position of the glycerol backbone. PA is then transferred to the inner mitochondrial membrane to continue cardiolipin synthesis. Fourth, magnesium-dependent phosphatidate cytidylyltransferase catalyzes the conversion of PA into CDP-diacylglycerol. Fifth, CDP-diacylglycerol--glycerol-3-phosphate 3-phosphatidyltransferase synthesizes phosphatidylglycerophosphate (PGP). Sixth, phosphatidylglycerophosphatase and protein-tyrosine phosphatase dephosphorylates PGP to form phosphatidylglycerol (PG). Last, cardiolipin synthase catalyzes the synthesis of cardiolipin by transferring a phosphatidyl group from a second CDP-diacylglycerol to PG. It requires a divalent metal cation cofactor.

Proteins:
Glycerol-3-phosphate dehydrogenase [NAD(+)], cytoplasmic (Gpd1, P13707); Glycerol-3-phosphate dehydrogenase [NAD(+)], cytoplasmic (Gpd1, Q5DTS5); 1-Acyl-sn-glycerol-3-phosphate acyltransferase epsilon (Agpat5, Q9D1E8); 1-acyl-sn-glycerol-3-phosphate acyltransferase epsilon (Agpat5, Q8CGN6); Phosphatidate cytidylyltransferase 2 (Cds2, Q99L43); Phosphatidate cytidylyltransferase 2 (Cds2, Q6NSU1); CDP-diacylglycerol--glycerol-3-phosphate 3-phosphatidyltransferase, mitochondrial (Pgs1, Q8BHF7); CDP-diacylglycerol--glycerol-3-phosphate 3-phosphatidyltransferase, mitochondrial (Pgs1, Q8R4R7); Phosphatidylglycerophosphatase and protein-tyrosine phosphatase 1 (Ptpmt1, Q66GT5); Phosphatidylglycerophosphatase and protein-tyrosine phosphatase 1 (Ptpmt1, Q9D622); Glycerol-3-phosphate acyltransferase; Cardiolipin synthase

Genes in the diagram:
Gpam, Crls1

Metabolites:
Anteisotridecanoyl-CoA; Coenzyme A; Cytidine monophosphate; Cytidine triphosphate; Dihydroxyacetone phosphate; Glycerol 3-phosphate; Hydrogen Ion; LysoPA(a-13:0/0:0); NAD; NADH; PG(16:0/16:0); Phosphate; Pyrophosphate; Tetradecanoyl-CoA ; Water

Reactions among these elements:
1. Dihydroxyacetone phosphate + NADH => Glycerol 3-phosphate + NAD; enzyme: Glycerol-3-phosphate dehydrogenase [NAD(+)], cytoplasmic (Gpd1)
2. Anteisotridecanoyl-CoA + Glycerol 3-phosphate => Coenzyme A + LysoPA(a-13:0/0:0); enzyme: Glycerol-3-phosphate acyltransferase

References:
PMID 3027100, PMID 3755721, PMID 3015943, PMID 1721057, PMID 16682971, PMID 16141072